EMBL GEMs Prevotella disiens JCM 6334 ATCC 29426: Reactions with no subsystem
Organism: Prevotella disiens JCM 6334 ATCC 29426
8 reactions and 6 genes.

1. Glutathione peroxidase (GTHPe_1)
   Oxidized glutathione + 2 H2O ⇌ 2 Reduced glutathione + Hydrogen peroxide  (extracellular space)
   Genes: DYI03_RS09195

2. Nicotinate phosphoribosyltransferase (NCTPPRT)
   Nicotinate D-ribonucleotide + Diphosphate ⇌ H+ + Nicotinate + 5-Phospho-alpha-D-ribose 1-diphosphate  (cytosol)

3. Phosphoglycerate kinase (PGK_1)
   3-Phospho-D-glyceroyl phosphate + ADP ⇌ 3-Phospho-D-glycerate + ATP  (cytosol)
   Genes: DYI03_RS12670

4. Phosphoglycerate mutase (PGM_1), EC 5.4.2.12
   3-Phospho-D-glycerate ⇌ D-Glycerate 2-phosphate  (cytosol)
   Genes: DYI03_RS06045 or gpmI

5. SCYSSL (SCYSSL_1)
   2 Reduced glutathione + S-Sulfo-L-cysteine ⇌ L-Cysteine + Oxidized glutathione + H+ + Sulfite  (cytosol)

6. Biomass reaction (Growth)
   0.000215957 10-Formyltetrahydrofolate + 0.497466 L-Alanine + 0.000215957 S-Adenosyl-L-methionine + 0.286451 L-Arginine + 0.233442 L-Asparagine + 0.233442 L-Aspartate + 52.4155 ATP + 0.00504062 Calcium + 0.00504062 Chloride + 0.000557809 CoA + 9.68419e-05 Co2+ + 0.129292 CTP + 0.000686609 Cu2+ + 0.0886878 L-Cysteine + 0.0253397 DATP + 0.0261638 DCTP + 0.0261638 DGTP + 0.0253397 DTTP + 0.000215957 FAD + 0.00650293 Fe2+ + 0.00756142 Fe3+ + 0.254849 L-Glutamine + 0.254849 L-Glutamate + 0.59329 Glycine + 0.208303 GTP + 47.0666 H2O + 0.0917461 L-Histidine + 0.281354 L-Isoleucine + 0.189029 Potassium + 0.436303 L-Leucine + 0.332324 L-Lysine + 0.148832 L-Methionine + 0.00840103 Magnesium + 0.000215957 5,10-Methylenetetrahydrofolate + 0.000669178 Mn2+ + 9.68419e-05 Menaquinol 8 + 0.00177318 NAD+ + 0.000432883 NADP+ + 0.179414 L-Phenylalanine + 0.214074 L-Proline + 0.000215957 Pyridoxal 5'-phosphate + 0.000215957 Riboflavin + 0.208977 L-Serine + 0.004201 Sulfate + 0.000215957 5,6,7,8-Tetrahydrofolate + 0.000215957 Thiamine diphosphate + 0.245675 L-Threonine + 0.0550478 L-Tryptophan + 0.133541 L-Tyrosine + 0.0968419 Undecaprenyl-diphospho-N-acetylmuramoyl-(N-acetylglucosamine)-L-ala-D-glu-meso-2,6-diaminopimeloyl-D-ala-D-ala + 0.139553 UTP + 0.409798 L-Valine + 0.000330231 Zinc → 52.2462 ADP + 52.2462 H+ + 52.242 Phosphate + 0.749462 Diphosphate  (cytosol)

7. Ferredoxin : nadp reductase (FRNDPR2r_1)
   H+ + NADH + 2 NADP+ + Ferredoxin (reduced form 4:2) → NAD+ + 2 NADPH + Ferredoxin (oxidized form 4:2)  (cytosol)
   Genes: DYI03_RS11745

8. Pyruvate synthase (POR_2)
   CoA + Pyruvate + Ferredoxin (oxidized form 4:2) ⇌ Acetyl-CoA + CO2 + H+ + Ferredoxin (reduced form 4:2)  (cytosol)
   Genes: nifJ

Genes: DYI03_RS11745, DYI03_RS09195, DYI03_RS12670, DYI03_RS06045, gpmI, nifJ